One subsystem of AGORA 1.03 Parabacteroides sp. D13, a genome-scale metabolic model of Parabacteroides sp. D13: 9 reactions and 7 genes.

1. L,L-diaminopimelate aminotransferase
   LL-2,6-Diaminoheptanedioate + 2-Oxoglutarate <=> L-glutamate(1-) + H2O + H+ + 2,3,4,5-Tetrahydrodipicolinate  (cytosol)
   Genes: 563193.3.peg.3796

2. succinyldiaminopimelate transaminase, EC 2.6.1.17
   2-Oxoglutarate + N-Succinyl-LL-2,6-diaminoheptanedioate <=> L-glutamate(1-) + N-Succinyl-2-L-amino-6-oxoheptanedioate  (cytosol)
   Genes: 563193.3.peg.3632

3. 6-Amino-2-oxohexanoate cyclation
   6-amino-2-oxohexanoic acid <=> 1-piperideine-2-carboxylate + H2O  (cytosol)

4. diaminopimelate epimerase, EC 5.1.1.7
   LL-2,6-Diaminoheptanedioate <=> meso-2,6-Diaminoheptanedioate  (cytosol)
   Genes: 563193.3.peg.3795

5. diaminopimelate decarboxylase, EC 4.1.1.20
   meso-2,6-Diaminoheptanedioate + H+ => CO2 + L-lysinium(1+)  (cytosol)
   Genes: 563193.3.peg.3144

6. Lysine 2,3-aminomutase (EC 5.4.3.2)
   L-lysinium(1+) <=> (3S)-3,6-Diaminohexanoate  (cytosol)
   Genes: 563193.3.peg.1359

7. dihydrodipicolinate synthase
   L-Aspartate 4-semialdehyde + pyruvate => 2,3-Dihydrodipicolinate + 2 H2O + H+  (cytosol)
   Genes: 563193.3.peg.1514

8. dihydrodipicolinate reductase (NADPH), EC 1.3.1.26
   2,3-Dihydrodipicolinate + H+ + NADPH => NADP+ + 2,3,4,5-Tetrahydrodipicolinate  (cytosol)
   Genes: 563193.3.peg.4239

9. L-2-Amino-6-oxopimelate conversion to 2,3,4,5-Tetrahydrodipicolinate (spontaneous)
   L-2-Amino-6-oxopimelate => H2O + H+ + 2,3,4,5-Tetrahydrodipicolinate  (cytosol)

Subsystem: Lysine metabolism